Tryptophan metabolism in Homo sapiens
Subsystem of blankName (kaist-sbml/BtaSBML2964), a genome-scale metabolic model of Homo sapiens. It holds 18 reactions and 22 genes.

1. (S)-3-hydroxybutanoyl-CoA hydro-lyase (MAR03164), EC 4.2.1.17
   crotonyl-CoA + H2O => (S)-3-hydroxybutyryl-CoA  (mitochondria)
   Genes: EHHADH or ECHS1 or HADHA
   Evidence: PMID 1735445, 8012501, 8188243, 13295248

2. (S)-3-Hydroxybutanoyl-CoA:NAD+ oxidoreductase (MAR03166), EC 1.1.1.35, 1.1.1.211
   (S)-3-hydroxybutyryl-CoA + NAD+ => acetoacetyl-CoA + H+ + NADH  (mitochondria)
   Genes: HADH or HSD17B10 or HADHA
   Evidence: PMID 10231530, 10329704, 1651711, 1735445, 6773478, 7150615, 8188243, 8687463, 9553139, 8687463, 10231530

3. acetyl-CoA:acetyl-CoA C-acetyltransferase (MAR03885), EC 2.3.1.9
   acetoacetyl-CoA + CoA <=> 2 acetyl-CoA  (mitochondria)
   Genes: ACAT1
   Evidence: PMID 10064897, 10806397, 1121274, 11330060, 15733928, 1679347, 16927236, 17236799, 1735445, 1979337, 3194209, 6131897, 6378901, 7911016, 8241273, 3709573

4. MAR04250
   2-amino-3-carboxymuconate semialdehyde => H+ + H2O + quinolinate  (cytosol)

5. 3-Hydroxykynurenamine:oxygen oxidoreductase(deaminating)(flavin-containing) (MAR08092), EC 1.4.3.4
   3-hydroxykynurenamine + O2 => 4,8-dihydroxyquinoline + H+ + H2O2 + NH3  (cytosol)
   Genes: MAOA or MAOB

6. Indole-3-acetaldehyde:NAD+ oxidoreductase (MAR08563), EC 1.2.1.4, 1.2.1.5
   H2O + indole-3-acetaldehyde + NAD+ => 2 H+ + indoleacetate + NADH  (mitochondria)
   Genes: ALDH2 or ALDH7A1 or ALDH1B1

7. MAR08564, EC 2.6.1.7
   AKG + kynurenine => 4-(2-aminophenyl)-2,4-dioxobutanoate + glutamate  (cytosol)
   Genes: KYAT3 or AADAT or KYAT1

8. MAR08565
   4-(2-aminophenyl)-2,4-dioxobutanoate => 4-hydroxy-2-quinolinecarboxylic acid + H2O  (cytosol)

9. MAR08566, EC 1.14.14.1
   H+ + melatonin + NADPH + O2 => 6-hydroxymelatonin + H2O + NADP+  (cytosol)
   Genes: CYP1B1 or CYP1A1 or CYP1A2

10. MAR03119, EC 3.4.21.59
   H2O + melatonin <=> 6-hydroxymelatonin + 2 H+  (cytosol)
   Evidence: PMID 12044950

11. Kynurenine-Oxoglutarate Transaminase (MAR02765), EC 2.6.1.7
   AKG + kynurenine <=> glutamate + H2O + 4-hydroxy-2-quinolinecarboxylic acid  (mitochondria)
   Genes: KYAT3 or AADAT
   Evidence: PMID 10756023

12. Kynurenine-Oxoglutarate Transaminase (MAR03048), EC 2.6.1.7
   AKG + 3-hydroxy-L-kynurenine <=> glutamate + H2O + xanthurenate  (mitochondria)
   Genes: AADAT
   Evidence: PMID 10559215, 8908429

13. Alcohol Dehydrogenase (MAR02858), EC 1.1.1.1
   NADP+ + 5-hydroxytryptophol <=> H+ + NADPH + 5-hydroxyindoleacetaldehyde  (mitochondria)
   Genes: ADHFE1
   Evidence: PMID 10336614

14. 5-Hydroxyindoleacetaldehyde:NAD+ Oxidoreductase, Mitochondrial (MAR00051), EC 1.5.1.12
   H2O + NAD+ + 5-hydroxyindoleacetaldehyde => 2 H+ + NADH + 5-hydroxyindoleacetate  (mitochondria)
   Genes: ALDH2 or ALDH4A1 or ALDH1B1
   Evidence: PMID 11306106

15. MAR03120, EC 2.5.1.18
   4 H+ + 3 melatonin + 4 O2- => 3 formyl-N-acetyl-5-methoxykynurenamine + 2 H2O  (cytosol)
   Evidence: PMID 12044950

16. Glutathione Transferase (MAR03124), EC 2.5.1.18
   GSH + 3-hydroxykynurenine-O-beta-D-glucoside <=> H2O + glutathionyl-3-hydroxykynurenine glucoside  (mitochondria)
   Genes: MGST1 or GSTZ1 or GSTK1
   Evidence: PMID 10409626

17. MAR03168, EC 3.4.15.1
   H2O + melatonin <=> H+ + melatonin radical  (cytosol)
   Evidence: PMID 12044950

18. MAR03255
   melatonin radical => cyclic-3-hydroxymelatonin + H+  (cytosol)
   Evidence: PMID 12044950

Genes: EHHADH, ECHS1, HADHA, HADH, HSD17B10, ACAT1, MAOA, MAOB, ALDH2, ALDH7A1, ALDH1B1, KYAT3, AADAT, KYAT1, CYP1B1, CYP1A1, CYP1A2, ALDH4A1, ADHFE1, MGST1, GSTZ1, GSTK1